Anaplerotic Reactions in an organism or community that the file does not name
Subsystem of ecoli_ed1a (areias03/areias03.github.io), a genome-scale metabolic model of an organism or community that the file does not name. It holds 8 reactions and 10 genes.
The model file names no subsystems; reactions are grouped by the subsystem or pathway that their identifiers have in BiGG, VMH, KEGG or MetaCyc, so a group may be only a fragment of its pathway.

reaction | equation | compartment | EC | gene rule | PMID
Isocitrate lyase | Isocitrate => Glyoxylate + Succinate | cytosol | 4.1.3.1 | WP_000857856.1 | -
Malate synthase | Acetyl-CoA + Glyoxylate + H2O => Coenzyme A + H+ + L-Malate | cytosol | 2.3.3.9 | WP_000084097.1 or WP_000138836.1 | -
Malic enzyme (NAD) | L-Malate + Nicotinamide adenine dinucleotide => CO2 + Nicotinamide adenine dinucleotide - reduced + Pyruvate | cytosol | 1.1.1.38, 1.1.1.39 | WP_000433464.1 | -
Malic enzyme (NADP) | L-Malate + Nicotinamide adenine dinucleotide phosphate => CO2 + Nicotinamide adenine dinucleotide phosphate - reduced + Pyruvate | cytosol | 1.1.1.40 | WP_000342647.1 | -
Inorganic diphosphatase | H2O + Diphosphate => H+ + 2 Phosphate | cytosol | 3.6.1.1 | WP_000055072.1 or WP_001121350.1 or WP_001295182.1 | -
Inorganic triphosphatase | H2O + Inorganic triphosphate => H+ + Phosphate + Diphosphate | cytosol | 3.6.1.25 | WP_001121350.1 or WP_001295182.1 | -
Phosphoenolpyruvate carboxylase | CO2 + H2O + Phosphoenolpyruvate => H+ + Oxaloacetate + Phosphate | cytosol | 4.1.1.31 | WP_001005564.1 | -
Phosphoenolpyruvate carboxykinase | ATP + Oxaloacetate => ADP + CO2 + Phosphoenolpyruvate | cytosol | 4.1.1.49 | WP_001309803.1 | -

Genes: WP_000857856.1, WP_000084097.1, WP_000138836.1, WP_000433464.1, WP_000342647.1, WP_000055072.1, WP_001121350.1, WP_001295182.1, WP_001005564.1, WP_001309803.1